One subsystem of MGYG000313261.gff (ParkinsonLab/ChickenGIT_modeling), a genome-scale metabolic model of an organism or community that the file does not name: 5 reactions and 1 gene.

1. alpha-D-Glucose 1-phosphate 1,6-phosphomutase, EC 5.4.2.2, 2.7.5.1
   Glucose-1-phosphate <-> D-glucose-6-phosphate  (cytosol)
   Genes: MGYG000313261_21_17021_18349

2. D-Ribose 1,5-phosphomutase, EC 5.4.2.2, 2.7.5.1
   Ribose 1-phosphate <-> ribose-5-phosphate  (cytosol)
   Genes: MGYG000313261_21_17021_18349

3. alpha-D-Hexose 1-phosphate 1,6-phosphomutase, EC 5.4.2.2, 2.7.5.1
   alpha-D-Hexose 1-phosphate <-> alpha-D-Hexose 6-phosphate  (cytosol)
   Genes: MGYG000313261_21_17021_18349

4. alpha-D-glucose 1,6-phosphomutase, EC 5.4.2.2, 2.7.5.1
   Glucose-1-phosphate <-> beta-D-Glucose 6-phosphate  (cytosol)
   Genes: MGYG000313261_21_17021_18349

5. D-Ribose 1,5-phosphomutase, EC 5.4.2.2, 2.7.5.1
   Ribose 1-phosphate <-> alpha-D-Ribose 5-phosphate  (cytosol)
   Genes: MGYG000313261_21_17021_18349

Subsystem: dTDP-L-rhamnose biosynthesis